AGORA2 Escherichia coli DEC5A: Fatty acid synthesis
Organism: Escherichia coli DEC5A
132 reactions and 14 genes.

reaction | equation | compartment | EC | gene rule | PMID
10-methyl-trans-undec-2-enoyl-ACPNAD+ oxidoreductase (A-specific) | 10-methyl-trans-undec-2-enoyl-ACP + H+ + NADH -> 10-methyl-undecanoyl-ACP + NAD+ | cytosol | 1.3.1.9 | ECDEC5A_RS17155 | -
10-methyl-undecanoyl-ACPmalonyl-[acyl-carrier-protein] C-acyltransferase (decarboxylating) | 10-methyl-undecanoyl-ACP + H+ + Malonyl-[acyl-carrier protein] -> 12-methyl-3-oxo-tridecanoyl-ACP + acyl carrier protein + CO2 | cytosol | 2.3.1.41 | ECDEC5A_RS18335 and (ECDEC5A_RS18660 or ECDEC5A_RS18315) | -
12-methyl-3-oxo-tridecanoyl-ACPNADP+ oxidoreductase | 12-methyl-3-oxo-tridecanoyl-ACP + H+ + NADPH <-> 12-methyl-3-hydroxy-tridecanoyl-ACP + NADP+ | cytosol | 1.1.1.100 | ECDEC5A_RS18680 or ECDEC5A_RS18325 | -
Fatty-acyl-ACP synthase (n-C14:0ACP), reversed | acyl carrier protein + CO2 + H2O + Myristoyl-ACP (n-C14:0ACP) + 2 NADP+ -> Dodecanoyl-ACP (n-C12:0ACP) + 3 H+ + Malonyl-[acyl-carrier protein] + 2 NADPH | cytosol | - | - | -
3-oxoacyl-[acyl-carrier-protein] synthase (n-C14:0) | Dodecanoyl-ACP (n-C12:0ACP) + H+ + Malonyl-[acyl-carrier protein] -> 3-Oxotetradecanoyl-[acyl-carrier protein] + acyl carrier protein + CO2 | cytosol | 2.3.1.41 | (ECDEC5A_RS18335 and (ECDEC5A_RS18660 or ECDEC5A_RS18315)) or ECDEC5A_RS11165 | -
3-oxoacyl-[acyl-carrier-protein] reductase (n-C14:0) | 3-Oxotetradecanoyl-[acyl-carrier protein] + H+ + NADPH <-> (R)-3-Hydroxytetradecanoyl-[acyl-carrier protein] + NADP+ | cytosol | 1.1.1.100 | ECDEC5A_RS18325 or ECDEC5A_RS18680 | -
3-hydroxyacyl-[acyl-carrier-protein] dehydratase (n-C14:0) | (R)-3-Hydroxytetradecanoyl-[acyl-carrier protein] -> H2O + trans-Tetradec-2-enoyl-[acyl-carrier protein] | cytosol | 4.2.1.59 | - | -
enoyl-[acyl-carrier-protein] reductase (NADH) (n-C14:0) | H+ + NADH + trans-Tetradec-2-enoyl-[acyl-carrier protein] -> Myristoyl-ACP (n-C14:0ACP) + NAD+ | cytosol | 1.3.1.9 | ECDEC5A_RS17155 | -
3-oxoacyl-[acyl-carrier-protein] synthase (n-C16:0) | H+ + Malonyl-[acyl-carrier protein] + Myristoyl-ACP (n-C14:0ACP) -> 3-Oxohexadecanoyl-[acyl-carrier protein] + acyl carrier protein + CO2 | cytosol | 2.3.1.41 | ((ECDEC5A_RS18660 or ECDEC5A_RS18315) and ECDEC5A_RS18335) or ECDEC5A_RS11165 | -
3-oxoacyl-[acyl-carrier-protein] reductase (n-C16:0) | 3-Oxohexadecanoyl-[acyl-carrier protein] + H+ + NADPH <-> R-3-hydroxypalmitoyl-[acyl-carrier protein] + NADP+ | cytosol | 1.1.1.100 | ECDEC5A_RS18325 or ECDEC5A_RS18680 | -
3-hydroxyacyl-[acyl-carrier-protein] dehydratase (n-C16:0) | R-3-hydroxypalmitoyl-[acyl-carrier protein] -> H2O + trans-Hexadec-2-enoyl-[acyl-carrier protein] | cytosol | 4.2.1.59 | - | -
enoyl-[acyl-carrier-protein] reductase (NADH) (n-C16:0) | H+ + NADH + trans-Hexadec-2-enoyl-[acyl-carrier protein] -> NAD+ + Palmitoyl-ACP (n-C16:0ACP) | cytosol | 1.3.1.9 | ECDEC5A_RS17155 | -
3-oxoacyl-[acyl-carrier-protein] synthase (n-C18:0) | H+ + Malonyl-[acyl-carrier protein] + Palmitoyl-ACP (n-C16:0ACP) -> 3-Oxooctadecanoyl-[acyl-carrier protein] + acyl carrier protein + CO2 | cytosol | 2.3.1.41 | ECDEC5A_RS18335 and (ECDEC5A_RS18660 or ECDEC5A_RS18315) | -
3-oxoacyl-[acyl-carrier-protein] reductase (n-C18:0) | 3-Oxooctadecanoyl-[acyl-carrier protein] + H+ + NADPH <-> (R)-3-Hydroxyoctadecanoyl-[acyl-carrier protein] + NADP+ | cytosol | 1.1.1.100 | ECDEC5A_RS18680 or ECDEC5A_RS18325 | -
3-hydroxyacyl-[acyl-carrier-protein] dehydratase (n-C18:0) | (R)-3-Hydroxyoctadecanoyl-[acyl-carrier protein] -> H2O + trans-octadec-2-enoyl-[acyl-carrier protein] | cytosol | 4.2.1.59 | - | -
enoyl-[acyl-carrier-protein] reductase (NADH) (n-C18:0) | H+ + NADH + trans-octadec-2-enoyl-[acyl-carrier protein] -> NAD+ + Octadecanoyl-ACP (n-C18:0ACP) | cytosol | 1.3.1.9 | ECDEC5A_RS17155 | -
3-oxoacyl-[acyl-carrier-protein] synthase (n-C10:0) | H+ + Malonyl-[acyl-carrier protein] + Octanoyl-ACP (n-C8:0ACP) -> 3-Oxodecanoyl-[acyl-carrier protein] + acyl carrier protein + CO2 | cytosol | 2.3.1.41 | (ECDEC5A_RS18335 and (ECDEC5A_RS18315 or ECDEC5A_RS18660)) or ECDEC5A_RS11165 | -
3-oxoacyl-[acyl-carrier-protein] reductase (n-C10:0) | 3-Oxodecanoyl-[acyl-carrier protein] + H+ + NADPH <-> (R)-3-Hydroxydecanoyl-[acyl-carrier protein] + NADP+ | cytosol | 1.1.1.100 | ECDEC5A_RS18680 or ECDEC5A_RS18325 | -
3-hydroxyacyl-[acyl-carrier-protein] dehydratase (n-C10:0) | (R)-3-Hydroxydecanoyl-[acyl-carrier protein] -> H2O + trans-Dec-2-enoyl-[acyl-carrier protein] | cytosol | 4.2.1.59 | - | -
enoyl-[acyl-carrier-protein] reductase (NADH) (n-C10:0) | H+ + NADH + trans-Dec-2-enoyl-[acyl-carrier protein] -> Decanoyl-ACP (n-C10:0ACP) + NAD+ | cytosol | 1.3.1.9 | ECDEC5A_RS17155 | -
3-oxoacyl-[acyl-carrier-protein] synthase (n-C12:0) | Decanoyl-ACP (n-C10:0ACP) + H+ + Malonyl-[acyl-carrier protein] -> 3-Oxododecanoyl-[acyl-carrier protein] + acyl carrier protein + CO2 | cytosol | 2.3.1.41 | ((ECDEC5A_RS18660 or ECDEC5A_RS18315) and ECDEC5A_RS18335) or ECDEC5A_RS11165 | -
3-oxoacyl-[acyl-carrier-protein] reductase (n-C12:0) | 3-Oxododecanoyl-[acyl-carrier protein] + H+ + NADPH <-> (R)-3-Hydroxydodecanoyl-[acyl-carrier protein] + NADP+ | cytosol | 1.1.1.100 | ECDEC5A_RS18325 or ECDEC5A_RS18680 | -
3-hydroxyacyl-[acyl-carrier-protein] dehydratase (n-C12:0) | (R)-3-Hydroxydodecanoyl-[acyl-carrier protein] -> H2O + trans-Dodec-2-enoyl-[acyl-carrier protein] | cytosol | 4.2.1.59 | - | -
enoyl-[acyl-carrier-protein] reductase (NADH) (n-C12:0) | H+ + NADH + trans-Dodec-2-enoyl-[acyl-carrier protein] -> Dodecanoyl-ACP (n-C12:0ACP) + NAD+ | cytosol | 1.3.1.9 | ECDEC5A_RS17155 | -
10-methyl-dodecanoyl-ACPmalonyl-[acyl-carrier-protein] C-acyltransferase (decarboxylating) | 10-methyl-dodecanoyl-ACP + H+ + Malonyl-[acyl-carrier protein] -> 12-methyl-3-oxo-tetra-decanoyl-ACP + acyl carrier protein + CO2 | cytosol | 2.3.1.41 | (ECDEC5A_RS18660 or ECDEC5A_RS18315) and ECDEC5A_RS18335 | -
12-methyl-3-oxo-tetra-decanoyl-ACPNADP+ oxidoreductase | 12-methyl-3-oxo-tetra-decanoyl-ACP + H+ + NADPH <-> 12-methyl-3-hydroxy-tetra-decanoyl-ACP + NADP+ | cytosol | 1.1.1.100 | ECDEC5A_RS18680 or ECDEC5A_RS18325 | -
12-methyl-3-hydroxy-tetra-decanoyl-ACP hydro-lyase | 12-methyl-3-hydroxy-tetra-decanoyl-ACP -> 12-methyl-trans-tetra-dec-2-enoyl-ACP + H2O | cytosol | 4.2.1.59 | - | -
12-methyl-trans-tetra-dec-2-enoyl-ACPNAD+ oxidoreductase (A-specific) | 12-methyl-trans-tetra-dec-2-enoyl-ACP + H+ + NADH -> 12-methyl-tetra-decanoyl-ACP + NAD+ | cytosol | 1.3.1.9 | ECDEC5A_RS17155 | -
12-methyl-tetra-decanoyl-ACPmalonyl-[acyl-carrier-protein] C-acyltransferase (decarboxylating) | 12-methyl-tetra-decanoyl-ACP + H+ + Malonyl-[acyl-carrier protein] -> 14-methyl-3-oxo-hexa-decanoyl-ACP + acyl carrier protein + CO2 | cytosol | 2.3.1.41 | ECDEC5A_RS18335 and (ECDEC5A_RS18315 or ECDEC5A_RS18660) | -
14-methyl-3-oxo-hexa-decanoyl-ACPNADP+ oxidoreductase | 14-methyl-3-oxo-hexa-decanoyl-ACP + H+ + NADPH <-> 14-methyl-3-hydroxy-hexa-decanoyl-ACP + NADP+ | cytosol | 1.1.1.100 | ECDEC5A_RS18680 or ECDEC5A_RS18325 | -
14-methyl-3-hydroxy-hexa-decanoyl-ACP hydro-lyase | 14-methyl-3-hydroxy-hexa-decanoyl-ACP -> 14-methyl-trans-hexa-dec-2-enoyl-ACP + H2O | cytosol | 4.2.1.59 | - | -
14-methyl-trans-hexa-dec-2-enoyl-ACPNAD+ oxidoreductase (A-specific) | 14-methyl-trans-hexa-dec-2-enoyl-ACP + H+ + NADH -> 14-methyl-hexa-decanoyl-ACP + NAD+ | cytosol | 1.3.1.9 | ECDEC5A_RS17155 | -
11-methyl-dodecanoyl-ACPmalonyl-[acyl-carrier-protein] C-acyltransferase (decarboxylating) | 11-methyl-dodecanoyl-ACP + H+ + Malonyl-[acyl-carrier protein] -> 13-methyl-3-oxo-tetra-decanoyl-ACP + acyl carrier protein + CO2 | cytosol | 2.3.1.41 | (ECDEC5A_RS18660 or ECDEC5A_RS18315) and ECDEC5A_RS18335 | -
13-methyl-3-oxo-tetra-decanoyl-ACPNADP+ oxidoreductase | 13-methyl-3-oxo-tetra-decanoyl-ACP + H+ + NADPH <-> 13-methyl-3-hydroxy-tetra-decanoyl-ACP + NADP+ | cytosol | 1.1.1.100 | ECDEC5A_RS18680 or ECDEC5A_RS18325 | -
13-methyl-3-hydroxy-tetra-decanoyl-ACP hydro-lyase | 13-methyl-3-hydroxy-tetra-decanoyl-ACP -> 13-methyl-trans-tetra-dec-2-enoyl-ACP + H2O | cytosol | 4.2.1.59 | - | -
13-methyl-trans-tetra-dec-2-enoyl-ACPNAD+ oxidoreductase (A-specific) | 13-methyl-trans-tetra-dec-2-enoyl-ACP + H+ + NADH -> 13-methyl-tetra-decanoyl-ACP + NAD+ | cytosol | 1.3.1.9 | ECDEC5A_RS17155 | -
13-methyl-tetra-decanoyl-ACPmalonyl-[acyl-carrier-protein] C-acyltransferase (decarboxylating) | 13-methyl-tetra-decanoyl-ACP + H+ + Malonyl-[acyl-carrier protein] -> 15-methyl-3-oxo-hexa-decanoyl-ACP + acyl carrier protein + CO2 | cytosol | 2.3.1.41 | ECDEC5A_RS18335 and (ECDEC5A_RS18660 or ECDEC5A_RS18315) | -
15-methyl-3-oxo-hexa-decanoyl-ACPNADP+ oxidoreductase | 15-methyl-3-oxo-hexa-decanoyl-ACP + H+ + NADPH <-> 15-methyl-3-hydroxy-hexa-decanoyl-ACP + NADP+ | cytosol | 1.1.1.100 | ECDEC5A_RS18325 or ECDEC5A_RS18680 | -
15-methyl-3-hydroxy-hexa-decanoyl-ACP hydro-lyase | 15-methyl-3-hydroxy-hexa-decanoyl-ACP -> 15-methyl-trans-hexa-dec-2-enoyl-ACP + H2O | cytosol | 4.2.1.59 | - | -
15-methyl-trans-hexa-dec-2-enoyl-ACPNAD+ oxidoreductase (A-specific) | 15-methyl-trans-hexa-dec-2-enoyl-ACP + H+ + NADH -> 15-methyl-hexa-decanoyl-ACP + NAD+ | cytosol | 1.3.1.9 | ECDEC5A_RS17155 | -
12-methyl-tridecanoyl-ACPmalonyl-[acyl-carrier-protein] C-acyltransferase (decarboxylating) | 12-methyl-tridecanoyl-ACP + H+ + Malonyl-[acyl-carrier protein] -> 14-methyl-3-oxo-pentadecanoyl-ACP + acyl carrier protein + CO2 | cytosol | 2.3.1.41 | ECDEC5A_RS18335 and (ECDEC5A_RS18660 or ECDEC5A_RS18315) | -
14-methyl-3-oxo-pentadecanoyl-ACPNADP+ oxidoreductase | 14-methyl-3-oxo-pentadecanoyl-ACP + H+ + NADPH <-> 14-methyl-3-hydroxy-pentadecanoyl-ACP + NADP+ | cytosol | 1.1.1.100 | ECDEC5A_RS18325 or ECDEC5A_RS18680 | -
2-methylpropionyl-ACPmalonyl-[acyl-carrier-protein] C-acyltransferase (decarboxylating) | 2-methylpropionyl-ACP,isobutyryl-ACP + H+ + Malonyl-[acyl-carrier protein] -> 4-methyl-3-oxo-pentanoyl-ACP + acyl carrier protein + CO2 | cytosol | 2.3.1.41 | ECDEC5A_RS18335 and (ECDEC5A_RS18660 or ECDEC5A_RS18315) | -
4-methyl-3-oxo-pentanoyl-ACPNADP+ oxidoreductase | 4-methyl-3-oxo-pentanoyl-ACP + H+ + NADPH <-> 4-methyl-3-hydroxy-pentanoyl-ACP + NADP+ | cytosol | 1.1.1.100 | ECDEC5A_RS18325 or ECDEC5A_RS18680 | -
3-methylbutanoyl-ACPmalonyl-[acyl-carrier-protein] C-acyltransferase (decarboxylating) | 3-methylbutanoyl-ACP,isovaleryl-ACP + H+ + Malonyl-[acyl-carrier protein] -> 5-methyl-3-oxo-hexanoyl-ACP + acyl carrier protein + CO2 | cytosol | 2.3.1.41 | ECDEC5A_RS18335 and (ECDEC5A_RS18660 or ECDEC5A_RS18315) | -
5-methyl-3-oxo-hexanoyl-ACPNADP+ oxidoreductase | 5-methyl-3-oxo-hexanoyl-ACP + H+ + NADPH <-> 5-methyl-3-hydroxy-hexanoyl-ACP + NADP+ | cytosol | 1.1.1.100 | ECDEC5A_RS18680 or ECDEC5A_RS18325 | -
5-methyl-3-hydroxy-hexanoyl-ACP hydro-lyase | 5-methyl-3-hydroxy-hexanoyl-ACP -> 5-methyl-trans-hex-2-enoyl-ACP + H2O | cytosol | 4.2.1.59 | - | -
5-methyl-trans-hex-2-enoyl-ACPNAD+ oxidoreductase (A-specific) | 5-methyl-trans-hex-2-enoyl-ACP + H+ + NADH -> 5-methyl-hexanoyl-ACP + NAD+ | cytosol | 1.3.1.9 | ECDEC5A_RS17155 | -
5-methyl-hexanoyl-ACPmalonyl-[acyl-carrier-protein] C-acyltransferase (decarboxylating) | 5-methyl-hexanoyl-ACP + H+ + Malonyl-[acyl-carrier protein] -> 7-methyl-3-oxo-octanoyl-ACP + acyl carrier protein + CO2 | cytosol | 2.3.1.41 | ECDEC5A_RS18335 and (ECDEC5A_RS18315 or ECDEC5A_RS18660) | -
7-methyl-3-oxo-octanoyl-ACPNADP+ oxidoreductase | 7-methyl-3-oxo-octanoyl-ACP + H+ + NADPH <-> 7-methyl-3-hydroxy-octanoyl-ACP + NADP+ | cytosol | 1.1.1.100 | ECDEC5A_RS18325 or ECDEC5A_RS18680 | -
7-methyl-3-hydroxy-octanoyl-ACP hydro-lyase | 7-methyl-3-hydroxy-octanoyl-ACP -> 7-methyl-trans-oct-2-enoyl-ACP + H2O | cytosol | 4.2.1.59 | - | -
7-methyl-trans-oct-2-enoyl-ACPNAD+ oxidoreductase (A-specific) | 7-methyl-trans-oct-2-enoyl-ACP + H+ + NADH -> 7-methyl-octanoyl-ACP + NAD+ | cytosol | 1.3.1.9 | ECDEC5A_RS17155 | -
7-methyl-octanoyl-ACPmalonyl-[acyl-carrier-protein] C-acyltransferase (decarboxylating) | 7-methyl-octanoyl-ACP + H+ + Malonyl-[acyl-carrier protein] -> 9-methyl-3-oxo-decanoyl-ACP + acyl carrier protein + CO2 | cytosol | 2.3.1.41 | (ECDEC5A_RS18660 or ECDEC5A_RS18315) and ECDEC5A_RS18335 | -
9-methyl-3-oxo-decanoyl-ACPNADP+ oxidoreductase | 9-methyl-3-oxo-decanoyl-ACP + H+ + NADPH <-> 9-methyl-3-hydroxy-decanoyl-ACP + NADP+ | cytosol | 1.1.1.100 | ECDEC5A_RS18680 or ECDEC5A_RS18325 | -
9-methyl-3-hydroxy-decanoyl-ACP hydro-lyase | 9-methyl-3-hydroxy-decanoyl-ACP -> 9-methyl-trans-dec-2-enoyl-ACP + H2O | cytosol | 4.2.1.59 | - | -
9-methyl-trans-dec-2-enoyl-ACPNAD+ oxidoreductase (A-specific) | 9-methyl-trans-dec-2-enoyl-ACP + H+ + NADH -> 9-methyl-decanoyl-ACP + NAD+ | cytosol | 1.3.1.9 | ECDEC5A_RS17155 | -
9-methyl-decanoyl-ACPmalonyl-[acyl-carrier-protein] C-acyltransferase (decarboxylating) | 9-methyl-decanoyl-ACP + H+ + Malonyl-[acyl-carrier protein] -> 11-methyl-3-oxo-dodecanoyl-ACP + acyl carrier protein + CO2 | cytosol | 2.3.1.41 | ECDEC5A_RS18335 and (ECDEC5A_RS18660 or ECDEC5A_RS18315) | -
11-methyl-3-oxo-dodecanoyl-ACPNADP+ oxidoreductase | 11-methyl-3-oxo-dodecanoyl-ACP + H+ + NADPH <-> 11-methyl-3-hydroxy-dodecanoyl-ACP + NADP+ | cytosol | 1.1.1.100 | ECDEC5A_RS18680 or ECDEC5A_RS18325 | -
11-methyl-3-hydroxy-dodecanoyl-ACP hydro-lyase | 11-methyl-3-hydroxy-dodecanoyl-ACP -> 11-methyl-trans-dodec-2-enoyl-ACP + H2O | cytosol | 4.2.1.59 | - | -
11-methyl-trans-dodec-2-enoyl-ACPNAD+ oxidoreductase (A-specific) | 11-methyl-trans-dodec-2-enoyl-ACP + H+ + NADH -> 11-methyl-dodecanoyl-ACP + NAD+ | cytosol | 1.3.1.9 | ECDEC5A_RS17155 | -
4-methyl-3-oxo-hexanoyl-ACPmalonyl-[acyl-carrier-protein] C-acyltransferase (decarboxylating) | 2-methylbutanoyl-ACP,2-methylbutyryl-ACP + H+ + Malonyl-[acyl-carrier protein] -> 4-methyl-3-oxo-hexanoyl-ACP + acyl carrier protein + CO2 | cytosol | 2.3.1.41 | ECDEC5A_RS18335 and (ECDEC5A_RS18315 or ECDEC5A_RS18660) | -
4-methyl-3-oxo-hexanoyl-ACPNADP+ oxidoreductase | 4-methyl-3-oxo-hexanoyl-ACP + H+ + NADPH <-> 4-methyl-3-hydroxy-hexanoyl-ACP + NADP+ | cytosol | 1.1.1.100 | ECDEC5A_RS18680 or ECDEC5A_RS18325 | -
4-methyl-3-hydroxy-hexanoyl-ACP hydro-lyase | 4-methyl-3-hydroxy-hexanoyl-ACP -> 4-methyl-trans-hex-2-enoyl-ACP + H2O | cytosol | 4.2.1.59 | - | -
4-methyl-trans-hex-2-enoyl-ACPNAD+ oxidoreductase (A-specific) | 4-methyl-trans-hex-2-enoyl-ACP + H+ + NADH -> 4-methyl-hexanoyl-ACP + NAD+ | cytosol | 1.3.1.9 | ECDEC5A_RS17155 | -
4-methyl-hexanoyl-ACPmalonyl-[acyl-carrier-protein] C-acyltransferase (decarboxylating) | 4-methyl-hexanoyl-ACP + H+ + Malonyl-[acyl-carrier protein] -> 6-methyl-3-oxo-octanoyl-ACP + acyl carrier protein + CO2 | cytosol | 2.3.1.41 | (ECDEC5A_RS18660 or ECDEC5A_RS18315) and ECDEC5A_RS18335 | -
6-methyl-3-oxo-octanoyl-ACPNADP+ oxidoreductase | 6-methyl-3-oxo-octanoyl-ACP + H+ + NADPH <-> 6-methyl-3-hydroxy-octanoyl-ACP + NADP+ | cytosol | 1.1.1.100 | ECDEC5A_RS18680 or ECDEC5A_RS18325 | -
6-methyl-3-hydroxy-octanoyl-ACP hydro-lyase | 6-methyl-3-hydroxy-octanoyl-ACP -> 6-methyl-trans-oct-2-enoyl-ACP + H2O | cytosol | 4.2.1.59 | - | -
6-methyl-trans-oct-2-enoyl-ACPNAD+ oxidoreductase (A-specific) | 6-methyl-trans-oct-2-enoyl-ACP + H+ + NADH -> 6-methyl-octanoyl-ACP + NAD+ | cytosol | 1.3.1.9 | ECDEC5A_RS17155 | -
6-methyl-octanoyl-ACPmalonyl-[acyl-carrier-protein] C-acyltransferase (decarboxylating) | 6-methyl-octanoyl-ACP + H+ + Malonyl-[acyl-carrier protein] -> 8-methyl-3-oxo-decanoyl-ACP + acyl carrier protein + CO2 | cytosol | 2.3.1.41 | ECDEC5A_RS18335 and (ECDEC5A_RS18315 or ECDEC5A_RS18660) | -
8-methyl-3-oxo-decanoyl-ACPNADP+ oxidoreductase | 8-methyl-3-oxo-decanoyl-ACP + H+ + NADPH <-> 8-methyl-3-hydroxy-decanoyl-ACP + NADP+ | cytosol | 1.1.1.100 | ECDEC5A_RS18325 or ECDEC5A_RS18680 | -
8-methyl-3-hydroxy-decanoyl-ACP hydro-lyase | 8-methyl-3-hydroxy-decanoyl-ACP -> 8-methyl-trans-dec-2-enoyl-ACP + H2O | cytosol | 4.2.1.59 | - | -
8-methyl-trans-dec-2-enoyl-ACPNAD+ oxidoreductase (A-specific) | 8-methyl-trans-dec-2-enoyl-ACP + H+ + NADH -> 8-methyl-decanoyl-ACP + NAD+ | cytosol | 1.3.1.9 | ECDEC5A_RS17155 | -
8-methyl-decanoyl-ACPmalonyl-[acyl-carrier-protein] C-acyltransferase (decarboxylating) | 8-methyl-decanoyl-ACP + H+ + Malonyl-[acyl-carrier protein] -> 10-methyl-3-oxo-dodecanoyl-ACP + acyl carrier protein + CO2 | cytosol | 2.3.1.41 | ECDEC5A_RS18335 and (ECDEC5A_RS18315 or ECDEC5A_RS18660) | -
10-methyl-3-oxo-dodecanoyl-ACPNADP+ oxidoreductase | 10-methyl-3-oxo-dodecanoyl-ACP + H+ + NADPH <-> 10-methyl-3-hydroxy-dodecanoyl-ACP + NADP+ | cytosol | 1.1.1.100 | ECDEC5A_RS18325 or ECDEC5A_RS18680 | -
10-methyl-3-hydroxy-dodecanoyl-ACP hydro-lyase | 10-methyl-3-hydroxy-dodecanoyl-ACP -> 10-methyl-trans-dodec-2-enoyl-ACP + H2O | cytosol | 4.2.1.59 | - | -
10-methyl-trans-dodec-2-enoyl-ACPNAD+ oxidoreductase (A-specific) | 10-methyl-trans-dodec-2-enoyl-ACP + H+ + NADH -> 10-methyl-dodecanoyl-ACP + NAD+ | cytosol | 1.3.1.9 | ECDEC5A_RS17155 | -
4-methyl-pentanoyl-ACPmalonyl-[acyl-carrier-protein] C-acyltransferase (decarboxylating) | 4-methyl-pentanoyl-ACP + H+ + Malonyl-[acyl-carrier protein] -> 6-methyl-3-oxo-heptanoyl-ACP + acyl carrier protein + CO2 | cytosol | 2.3.1.41 | ECDEC5A_RS18335 and (ECDEC5A_RS18660 or ECDEC5A_RS18315) | -
6-methyl-3-oxo-heptanoyl-ACPNADP+ oxidoreductase | 6-methyl-3-oxo-heptanoyl-ACP + H+ + NADPH <-> 6-methyl-3-hydroxy-heptanoyl-ACP + NADP+ | cytosol | 1.1.1.100 | ECDEC5A_RS18680 or ECDEC5A_RS18325 | -
3-oxoacyl-[acyl-carrier-protein] synthase (n-C6:0) | Butyryl-ACP (n-C4:0ACP) + H+ + Malonyl-[acyl-carrier protein] -> 3-Oxohexanoyl-[acyl-carrier protein] + acyl carrier protein + CO2 | cytosol | 2.3.1.41 | ((ECDEC5A_RS18660 or ECDEC5A_RS18315) and ECDEC5A_RS18335) or ECDEC5A_RS11165 | -
3-oxoacyl-[acyl-carrier-protein] reductase (n-C6:0) | 3-Oxohexanoyl-[acyl-carrier protein] + H+ + NADPH <-> (R)-3-Hydroxyhexanoyl-[acyl-carrier protein] + NADP+ | cytosol | 1.1.1.100 | ECDEC5A_RS18680 or ECDEC5A_RS18325 | -
3-hydroxyacyl-[acyl-carrier-protein] dehydratase (n-C6:0) | (R)-3-Hydroxyhexanoyl-[acyl-carrier protein] -> H2O + trans-Hex-2-enoyl-[acyl-carrier protein] | cytosol | 4.2.1.59 | - | -
enoyl-[acyl-carrier-protein] reductase (NADH) (n-C6:0) | H+ + NADH + trans-Hex-2-enoyl-[acyl-carrier protein] -> Hexanoyl-ACP (n-C6:0ACP) + NAD+ | cytosol | 1.3.1.9 | ECDEC5A_RS17155 | -
3-oxoacyl-[acyl-carrier-protein] synthase (n-C8:0) | H+ + Hexanoyl-ACP (n-C6:0ACP) + Malonyl-[acyl-carrier protein] -> 3-Oxooctanoyl-[acyl-carrier protein] + acyl carrier protein + CO2 | cytosol | 2.3.1.41 | ((ECDEC5A_RS18315 or ECDEC5A_RS18660) and ECDEC5A_RS18335) or ECDEC5A_RS11165 | -
3-oxoacyl-[acyl-carrier-protein] reductase (n-C8:0) | 3-Oxooctanoyl-[acyl-carrier protein] + H+ + NADPH <-> (R)-3-Hydroxyoctanoyl-[acyl-carrier protein] + NADP+ | cytosol | 1.1.1.100 | ECDEC5A_RS18325 or ECDEC5A_RS18680 | -
3-hydroxyacyl-[acyl-carrier-protein] dehydratase (n-C8:0) | (R)-3-Hydroxyoctanoyl-[acyl-carrier protein] -> H2O + trans-Oct-2-enoyl-[acyl-carrier protein] | cytosol | 4.2.1.59 | - | -
enoyl-[acyl-carrier-protein] reductase (NADH) (n-C8:0) | H+ + NADH + trans-Oct-2-enoyl-[acyl-carrier protein] -> NAD+ + Octanoyl-ACP (n-C8:0ACP) | cytosol | 1.3.1.9 | ECDEC5A_RS17155 | -
6-methyl-heptanoyl-ACPmalonyl-[acyl-carrier-protein] C-acyltransferase (decarboxylating) | 6-methyl-heptanoyl-ACP + H+ + Malonyl-[acyl-carrier protein] -> 8-methyl-3-oxo-nonanoyl-ACP + acyl carrier protein + CO2 | cytosol | 2.3.1.41 | ECDEC5A_RS18335 and (ECDEC5A_RS18315 or ECDEC5A_RS18660) | -
8-methyl-3-oxo-nonanoyl-ACPNADP+ oxidoreductase | 8-methyl-3-oxo-nonanoyl-ACP + H+ + NADPH <-> 8-methyl-3-hydroxy-nonanoyl-ACP + NADP+ | cytosol | 1.1.1.100 | ECDEC5A_RS18325 or ECDEC5A_RS18680 | -
8-methyl-nonanoyl-ACPmalonyl-[acyl-carrier-protein] C-acyltransferase (decarboxylating) | 8-methyl-nonanoyl-ACP + H+ + Malonyl-[acyl-carrier protein] -> 10-methyl-3-oxo-undecanoyl-ACP + acyl carrier protein + CO2 | cytosol | 2.3.1.41 | ECDEC5A_RS18335 and (ECDEC5A_RS18660 or ECDEC5A_RS18315) | -
10-methyl-3-oxo-undecanoyl-ACPNADP+ oxidoreductase | 10-methyl-3-oxo-undecanoyl-ACP + H+ + NADPH <-> 10-methyl-3-hydroxy-undecanoyl-ACP + NADP+ | cytosol | 1.1.1.100 | ECDEC5A_RS18325 or ECDEC5A_RS18680 | -
beta-ketoacyl-ACP synthase | Acetyl-ACP + H+ + Malonyl-[acyl-carrier protein] -> acyl carrier protein + Acetoacetyl-ACP + CO2 | cytosol | 2.3.1.41 | (ECDEC5A_RS18335 and (ECDEC5A_RS18315 or ECDEC5A_RS18660)) or ECDEC5A_RS11165 | -
3-oxoacyl-[acyl-carrier-protein] reductase (n-C4:0) | Acetoacetyl-ACP + H+ + NADPH <-> (3R)-3-Hydroxyacyl-[acyl-carrier protein] + NADP+ | cytosol | 1.1.1.100 | ECDEC5A_RS18325 or ECDEC5A_RS18680 | -
3-hydroxyacyl-[acyl-carrier-protein] dehydratase (n-C4:0) | (3R)-3-Hydroxyacyl-[acyl-carrier protein] -> But-2-enoyl-[acyl-carrier protein] + H2O | cytosol | 4.2.1.59 | - | -
enoyl-[acyl-carrier-protein] reductase (NADH) (n-C4:0) | But-2-enoyl-[acyl-carrier protein] + H+ + NADH -> Butyryl-ACP (n-C4:0ACP) + NAD+ | cytosol | 1.3.1.9 | ECDEC5A_RS17155 | -
12-methyl-trans-tridec-2-enoyl-ACPNAD+ oxidoreductase (A-specific) | 12-methyl-trans-tridec-2-enoyl-ACP + H+ + NADH -> 12-methyl-tridecanoyl-ACP + NAD+ | cytosol | 1.3.1.9 | ECDEC5A_RS17155 | -
14-methyl-trans-pentadec-2-enoyl-ACPNAD+ oxidoreductase (A-specific) | 14-methyl-trans-pentadec-2-enoyl-ACP + H+ + NADH -> 14-methyl-pentadecanoyl-ACP + NAD+ | cytosol | 1.3.1.9 | ECDEC5A_RS17155 | -
4-methyl-trans-pent-2-enoyl-ACPNAD+ oxidoreductase (A-specific) | 4-methyl-trans-pent-2-enoyl-ACP + H+ + NADH -> 4-methyl-pentanoyl-ACP + NAD+ | cytosol | 1.3.1.9 | ECDEC5A_RS17155 | -
6-methyl-trans-hept-2-enoyl-ACPNAD+ oxidoreductase (A-specific) | 6-methyl-trans-hept-2-enoyl-ACP + H+ + NADH -> 6-methyl-heptanoyl-ACP + NAD+ | cytosol | 1.3.1.9 | ECDEC5A_RS17155 | -
8-methyl-trans-non-2-enoyl-ACPNAD+ oxidoreductase (A-specific) | 8-methyl-trans-non-2-enoyl-ACP + H+ + NADH -> 8-methyl-nonanoyl-ACP + NAD+ | cytosol | 1.3.1.9 | ECDEC5A_RS17155 | -
3-hydroxyacyl-CoA dehydratase (3-hydroxyisobutyryl-CoA) | 2-Methylprop-2-enoyl-CoA + H2O -> (S)-3-Hydroxyisobutyryl-CoA | cytosol | 4.2.1.17 | ECDEC5A_RS11090 or ECDEC5A_RS03575 | -
2-Methylprop-2-enoyl-CoA (2-Methylbut-2-enoyl-CoA) | 2-methylcrotonoyl-CoA(4-) + H2O <-> (2S,3S)-3-hydroxy-2-methylbutanoyl-CoA(4-) | cytosol | 4.2.1.17 | ECDEC5A_RS03575 or ECDEC5A_RS11090 | -
3-hydroxyacyl-CoA dehydrogenase (2-Methylacetoacetyl-CoA) | (2S,3S)-3-hydroxy-2-methylbutanoyl-CoA(4-) + NAD+ <-> 2-methylacetoacetyl-CoA(4-) + H+ + NADH | cytosol | 1.1.1.35 | (unknown gene and (ECDEC5A_RS11090 or ECDEC5A_RS03575)) or (ECDEC5A_RS11090 or ECDEC5A_RS03575) | -
Fatty-Acid- Coenzyme A Ligase (Tetradecanoate) | ATP + CoA + tetradecanoate (n-C14:0) -> AMP + Diphosphate + Tetradecanoyl-CoA (n-C14:0CoA) | cytosol | 6.2.1.3 | ECDEC5A_RS14485 or WP_032172949.1 | -
C160 Fatty Acid Activation | ATP + CoA + Hexadecanoate (n-C16:0) -> AMP + Palmitoyl-CoA (n-C16:0CoA) + Diphosphate | cytosol | 6.2.1.3 | WP_032172949.1 or ECDEC5A_RS14485 | -
Fatty-Acid- Coenzyme A Ligase (Hexadecenoate) | ATP + CoA + Hexadecenoate (n-C16:1) <-> AMP + Hexadecenoyl-CoA (n-C16:1CoA) + Diphosphate | cytosol | - | WP_032172949.1 or ECDEC5A_RS14485 | -
C180 Fatty Acid Activation | ATP + CoA + octadecanoate (n-C18:0) -> AMP + Diphosphate + Stearoyl-CoA (n-C18:0CoA) | cytosol | 6.2.1.3 | WP_032172949.1 or ECDEC5A_RS14485 | -
C181 Fatty Acid Activation | ATP + CoA + octadecenoate (n-C18:1) -> AMP + Octadecenoyl-CoA (n-C18:1CoA) + Diphosphate | cytosol | 6.2.1.3 | ECDEC5A_RS14485 or WP_032172949.1 | -
fatty-acid--CoA ligase (ANTEISO15) | ATP + CoA + Fatty acid (Anteiso-C15:0) <-> fa4coa,Anteiso-C15:0 CoA Anteisopentadecanoyl-CoA + AMP + Diphosphate | cytosol | 6.2.1.3 | ECDEC5A_RS14485 or WP_032172949.1 | -
fatty-acid--CoA ligase (ANTEISO17) | ATP + CoA + Fatty acid (Anteiso-C17:0) <-> fa12coa,Anteiso-C17:0 CoA Anteisoheptadecanoyl-CoA + AMP + Diphosphate | cytosol | 6.2.1.3 | ECDEC5A_RS14485 or WP_032172949.1 | -
fatty-acid--CoA ligase (ISO14) | ATP + CoA + Fatty acid (Iso-C14:0) <-> AMP + fa1coa,Iso-C14:0 CoA Isotetradecanoyl-CoA + Diphosphate | cytosol | 6.2.1.3 | ECDEC5A_RS14485 or WP_032172949.1 | -
fatty-acid--CoA ligase (ISO15) | ATP + CoA + Fatty acid (Iso-C15:0) <-> AMP + fa3coa,Iso-C15:0 CoA Isopentadecanoyl-CoA + Diphosphate | cytosol | 6.2.1.3 | WP_032172949.1 or ECDEC5A_RS14485 | -
fatty-acid--CoA ligase (ISO16) | ATP + CoA + Fatty acid (iso-C16:0) <-> AMP + fa6coa,Iso-C16:0 CoA Isohexadecanoyl-CoA + Diphosphate | cytosol | 6.2.1.3 | ECDEC5A_RS14485 or WP_032172949.1 | -
fatty-acid--CoA ligase (ISO17) | ATP + CoA + Fatty acid (Iso-C17:0) <-> AMP + fa11coa, Iso-C17:0 CoA Isoheptadecanoyl-CoA + Diphosphate | cytosol | 6.2.1.3 | ECDEC5A_RS14485 or WP_032172949.1 | -
3-hydroxyacyl-CoA dehydrogenase (acetoacetyl-CoA) | Acetoacetyl-CoA + H+ + NADH <-> (S)-3-hydroxybutanoyl-CoA(4-) + NAD+ | cytosol | 1.1.1.35 | (unknown gene and (ECDEC5A_RS03575 or ECDEC5A_RS11090)) or (ECDEC5A_RS11090 or ECDEC5A_RS03575) | -
3-hydroxyacyl-CoA dehydratase (3-hydroxybutanoyl-CoA) | (S)-3-hydroxybutanoyl-CoA(4-) <-> crotonoyl-CoA(4-) + H2O | cytosol | 4.2.1.17 | ECDEC5A_RS11090 or ECDEC5A_RS03575 | -
3-hydroxyacyl-CoA dehydrogenase (3-oxohexanoyl-CoA) | 3-Oxohexanoyl-CoA + H+ + NADH <-> (S)-3-Hydroxyhexanoyl-CoA + NAD+ | cytosol | 1.1.1.35 | (unknown gene and (ECDEC5A_RS11090 or ECDEC5A_RS03575)) or (ECDEC5A_RS11090 or ECDEC5A_RS03575) | -
3-hydroxyacyl-CoA dehydrogenase (3-oxooctanoyl-CoA) | 3-Oxooctanoyl-CoA + H+ + NADH <-> (S)-3-Hydroxyoctanoyl-CoA + NAD+ | cytosol | 1.1.1.35 | ((ECDEC5A_RS11090 or ECDEC5A_RS03575) and unknown gene) or (ECDEC5A_RS11090 or ECDEC5A_RS03575) | -
3-hydroxyacyl-CoA dehydratase (3-hydroxyoctanoyl-CoA) | (S)-3-Hydroxyoctanoyl-CoA <-> H2O + trans-Oct-2-enoyl-CoA | cytosol | 4.2.1.17 | ECDEC5A_RS11090 or ECDEC5A_RS03575 | -
3-hydroxyacyl-CoA dehydrogenase (3-oxodecanoyl-CoA) | 3-Oxodecanoyl-CoA + H+ + NADH <-> (S)-3-Hydroxydecanoyl-CoA + NAD+ | cytosol | 1.1.1.35 | ((ECDEC5A_RS03575 or ECDEC5A_RS11090) and unknown gene) or (ECDEC5A_RS03575 or ECDEC5A_RS11090) | -
3-hydroxyacyl-CoA dehydratase (3-hydroxydecanoyl-CoA) | (S)-3-Hydroxydecanoyl-CoA <-> trans-Dec-2-enoyl-CoA + H2O | cytosol | 4.2.1.17 | ECDEC5A_RS03575 or ECDEC5A_RS11090 | -
3-hydroxyacyl-CoA dehydrogenase (3-oxododecanoyl-CoA) | 3-Oxododecanoyl-CoA + H+ + NADH <-> (S)-3-Hydroxydodecanoyl-CoA + NAD+ | cytosol | 1.1.1.35 | (unknown gene and (ECDEC5A_RS11090 or ECDEC5A_RS03575)) or (ECDEC5A_RS03575 or ECDEC5A_RS11090) | -
3-hydroxyacyl-CoA dehydratase (3-hydroxydodecanoyl-CoA) | (S)-3-Hydroxydodecanoyl-CoA <-> trans-Dodec-2-enoyl-CoA + H2O | cytosol | 4.2.1.17 | ECDEC5A_RS03575 or ECDEC5A_RS11090 | -
3-hydroxyacyl-CoA dehydrogenase (3-oxotetradecanoyl-CoA) | 3-Oxotetradecanoyl-CoA + H+ + NADH <-> (S)-3-Hydroxytetradecanoyl-CoA + NAD+ | cytosol | 1.1.1.35 | ((ECDEC5A_RS03575 or ECDEC5A_RS11090) and unknown gene) or (ECDEC5A_RS11090 or ECDEC5A_RS03575) | -
3-hydroxyacyl-CoA dehydratase (3-hydroxytetradecanoyl-CoA) | (S)-3-Hydroxytetradecanoyl-CoA <-> H2O + trans-Tetradec-2-enoyl-CoA | cytosol | 4.2.1.17 | ECDEC5A_RS11090 or ECDEC5A_RS03575 | -
3-hydroxyacyl-CoA dehydrogenase (3-oxohexadecanoyl-CoA) | 3-oxopalmitoyl-CoA(4-) + H+ + NADH <-> (S)-3-Hydroxyhexadecanoyl-CoA + NAD+ | cytosol | 1.1.1.35 | ((ECDEC5A_RS11090 or ECDEC5A_RS03575) and unknown gene) or (ECDEC5A_RS11090 or ECDEC5A_RS03575) | -
3-hydroxyacyl-CoA dehydratase (3-hydroxyhexadecanoyl-CoA) | (S)-3-Hydroxyhexadecanoyl-CoA <-> H2O + trans-Hexadec-2-enoyl-CoA | cytosol | 4.2.1.17 | ECDEC5A_RS11090 or ECDEC5A_RS03575 | -
3-hydroxyadipyl-CoA dehydrogenase (NADH) | (3S)-3-Hydroxyadipyl-CoA + NAD+ -> H+ + NADH + 3-Oxoadipyl-CoA | cytosol | 1.1.1.35 | ((ECDEC5A_RS11090 or ECDEC5A_RS03575) and unknown gene) or (ECDEC5A_RS11090 or ECDEC5A_RS03575) | -
Palmitoyl Coenzyme A Hydrolase | docosanoylcoa + H2O <-> CoA + Behenic acid + H+ | cytosol | - | WP_000419031.1 or ECDEC5A_RS12220 or ECDEC5A_RS22155 | -
Palmitoyl Coenzyme A Hydrolase | H2O + tetracosanoyl-CoA (n-C24:0CoA) <-> CoA + H+ + lignocerate | cytosol | 3.1.2.2 | ECDEC5A_RS22155 or ECDEC5A_RS12220 or WP_000419031.1 | -
RE3237 | H2O + nervonyl coenzyme A <-> CoA + H+ + nervonate | cytosol | - | ECDEC5A_RS22155 or ECDEC5A_RS12220 or WP_000419031.1 | -
RE3238 | 11-cis-eicosenoyl-CoA + H2O <-> Eicosenoic acid + CoA + H+ | cytosol | - | ECDEC5A_RS22155 or ECDEC5A_RS12220 or WP_000419031.1 | -
RE3239 | cis-13-docosenoyl-CoA + H2O <-> CoA + docosenoic acid (C22:1) + H+ | cytosol | - | ECDEC5A_RS22155 or WP_000419031.1 or ECDEC5A_RS12220 | -

Genes: ECDEC5A_RS18680, ECDEC5A_RS18325, ECDEC5A_RS18335, ECDEC5A_RS18315, ECDEC5A_RS18660, ECDEC5A_RS11165, ECDEC5A_RS17155, ECDEC5A_RS11090, ECDEC5A_RS03575, ECDEC5A_RS14485, WP_032172949.1, WP_000419031.1, ECDEC5A_RS12220, ECDEC5A_RS22155